SRR9275361.asm1 (Gibbons-Lab/2021_microbiome_course_data): Glutamate metabolism
Organism: an organism or community that the file does not name
7 reactions and 12 genes.
The model file names no subsystems; reactions are grouped by the subsystem or pathway that their identifiers have in BiGG, VMH, KEGG or MetaCyc, so a group may be only a fragment of its pathway.

- N-Acetyl-D-glucosamine 1-phosphate + H+ + UTP <-> Diphosphate + UDP-N-acetyl-D-galactosamine in the cytosol. UDP N acetylglucosamine diphosphorylase (EC 2.7.7.23), encoded by k141_35_72.
- ATP + L-Glutamate + Ammonium -> ADP + L-Glutamine + H+ + Phosphate in the cytosol. Glutamine synthetase (EC 6.3.1.2), encoded by k141_48_30 or k141_74_11.
- L-Glutamine + H2O -> L-Glutamate + Ammonium in the cytosol. Glutaminase (EC 1.4.1.13, 1.4.7.1, 3.5.1.2, 3.5.1.38, 4.3.3.6, 6.3.4.2, 6.3.5.2, 6.3.5.4, 6.3.5.5), encoded by k141_19_26 or k141_19_27 or k141_24_6 or k141_35_87 or k141_6_14.
- L-Glutamate + H2O + Nicotinamide adenine dinucleotide <-> 2-Oxoglutarate + H+ + Nicotinamide adenine dinucleotide - reduced + Ammonium in the cytosol. Glutamate dehydrogenase  NAD (EC 1.4.1.2, 1.4.1.3, 1.4.1.4), encoded by k141_46_6.
- L-Glutamate + H2O + Nicotinamide adenine dinucleotide phosphate <-> 2-Oxoglutarate + H+ + Nicotinamide adenine dinucleotide phosphate - reduced + Ammonium in the cytosol. Glutamate dehydrogenase (NADP) (EC 1.4.1.13, 1.4.1.3, 1.4.1.4), encoded by k141_46_6 or (k141_17_3 and k141_24_7).
- 2-Oxoglutarate + L-Glutamine + H+ + Nicotinamide adenine dinucleotide - reduced -> 2 L-Glutamate + Nicotinamide adenine dinucleotide in the cytosol. Glutamate synthase  NADH2 (EC 1.4.1.14), encoded by k141_24_6 or k141_24_7 or k141_37_51 or (k141_24_6 and k141_24_7).
- 2-Oxoglutarate + L-Glutamine + H+ + Nicotinamide adenine dinucleotide phosphate - reduced -> 2 L-Glutamate + Nicotinamide adenine dinucleotide phosphate in the cytosol. Glutamate synthase (NADPH) (EC 1.4.1.13), encoded by k141_24_6 or k141_24_7 or k141_37_51 or (k141_17_3 and k141_24_7) or (k141_24_6 and k141_24_7).